Mycolic acid biosynthesis - Micavibrio aeruginosavorus EPB
KEGG pathway man00074
Organism: Micavibrio aeruginosavorus EPB (Prokaryotes > Bacteria > Bdellovibrionota > Micavibrio)
Genes are placed on KEGG's reference pathway by orthology. The organism may not use every step.
Only part of this genome's gene assignments is listed here.
Class: Metabolism > Lipid metabolism

Mycolic acids are alpha-alkyl, beta-hydroxy long-chain fatty acids, which are essential components of the cell walls of mycobacteria and related bacteria such as Nocardia and Rhodococcus. The structures of mycolic acids are composed of a meromycolic chain and an alpha-branch. Functional groups and carbon chain lengths vary depending on the genus, species and strain levels of bacteria. Corynebacteria also synthesize mycolic acids, called corynomycolic acids, which are shorter and less modified than mycobacterial mycolic acids. In mycobacteria, the biosynthetic pathway starts with de novo synthesis and elongation of fatty acids by FAS I and FAS II, respectively. FAS II products undergo further elongation, desaturation and modification to produce meromycolic acids, while carboxylation of very-long-chain acyl-CoA further elongated by FAS I yields carboxyacyl-CoA (alpha-branch). Mycolic beta-ketoester formed by condensation of the activated meromycolic chain and the carboxylated acyl chain, upon reduction, leads to the mature mycolate, TMM (trehalose monomycolate). Mycolyltransferase (Ag85) then catalyzes the transfer of a mycolate from TMM to the cell wall arabinogalactan and to other TMMs to form mAGP and TDM (trehalose dimycolate), respectively.

Reactions:
  Malonyl-CoA + Acyl-carrier protein => Malonyl-[acyl-carrier protein]. Malonyl-CoA + Acyl-carrier protein <=> CoA + Malonyl-[acyl-carrier protein] (R01626, EC 2.3.1.39). Catalysed by [acyl-carrier-protein] S-malonyltransferase: A11S_2256.
  Apo-[acyl-carrier protein] => Acyl-carrier protein. CoA + Apo-[acyl-carrier protein] <=> Adenosine 3',5'-bisphosphate + Acyl-carrier protein (R01625, EC 2.7.8.7). Catalysed by holo-[acyl-carrier protein] synthase: A11S_2205.
